One subsystem of 1292.160 (emmamglass/PATHGENN), a genome-scale metabolic model of Staphylococcus warneri: 11 reactions and 12 genes.
The model file names no subsystems; reactions are grouped by the subsystem or pathway that their identifiers have in BiGG, VMH, KEGG or MetaCyc, so a group may be only a fragment of its pathway.
The model names genes by KEGG entries, such as rsa:RSal33209_0845. These are probably homologs, not this organism's own genes.

1. Hydorogen-peroxide:hydrogen-peroxide oxidoreductase, EC 1.11.1.21, 1.11.1.6
   2 3-Hydroxyanthranilate + 4 O2 => 2 O2- + Cinnavalininate + 2 H2O2 + 2 H+  (cytosol)
   Genes: rsa:RSal33209_0845 or swa:A284_06960

2. Arylformamidase, EC 3.5.1.9
   N-Formylkynurenine + H2O <=> Formate + L-Kynurenine + H+  (cytosol)
   Genes: smu:SMU_1172c

3. Aryl-formylamine amidohydrolase, EC 3.5.1.9
   5-Hydroxy-N-formylkynurenine + H2O <=> 5-Hydroxykynurenine + Formate + H+  (cytosol)
   Genes: smu:SMU_1172c

4. N-Formylanthranilate amidohydrolase, EC 3.5.1.9
   Formylanthranilate + H2O <=> Anthranilate + Formate + H+  (cytosol)
   Genes: smu:SMU_1172c

5. 5-Hydroxyindoleacetaldehyde:NAD+ oxidoreductase, EC 1.2.1.3
   5-Hydroxyindoleacetaldehyde + H2O + NAD <=> 5-Hydroxyindoleacetate + NADH + 2 H+  (cytosol)
   Genes: swa:A284_04405 or sdo:SD1155_00320 or swa:A284_01890

6. Indolepyruvate Decarboxylase, EC 4.1.1.43, 4.1.1.74
   Indolepyruvate + H+ <=> CO2 + Indoleacetaldehyde  (cytosol)
   Genes: sscz:RN70_02275

7. Indole-3-acetaldehyde:NAD+ oxidoreductase, EC 1.2.1.3
   Indoleacetaldehyde + H2O + NAD <=> Indoleacetate + NADH + 2 H+  (cytosol)
   Genes: swa:A284_04405 or sdo:SD1155_00320 or swa:A284_01890

8. Indole Acetamide Hydrolase, EC 3.5.1.4
   Indole-3-acetamide + H2O => NH3 + Indoleacetate  (cytosol)
   Genes: lagg:B0E33_10030 or vei:Veis_0353

9. 2-Oxoadipate Dehydrogenase Complex, EC 1.2.4.2, 1.8.1.4, 2.3.1.61
   NAD + CoA + 2-Oxoadipate <=> Glutaryl-CoA + NADH + CO2  (cytosol)
   Genes: swa:A284_06570

10. 2-Aminomuconate Aminohydrolase, EC 3.5.99.5
   o-Aminomuconate + H2O => NH3 + 4-Oxalocrotonate  (cytosol)
   Genes: mff:MFFC18_36450

11. Acetyl-CoA:aralkylamine N-acetyltransferase, EC 2.3.1.87
   Serotonin + Acetyl-CoA => N-Acetylserotonin + CoA + H+  (cytosol)
   Genes: smaf:D781_3274

Genes: rsa:RSal33209_0845, swa:A284_06960, smu:SMU_1172c, swa:A284_04405, sdo:SD1155_00320, swa:A284_01890, sscz:RN70_02275, lagg:B0E33_10030, vei:Veis_0353, swa:A284_06570, mff:MFFC18_36450, smaf:D781_3274

Subsystem: Tryptophan metabolism